HOP62 (SysBioChalmers/EnzymeConstrained_humanModels): Nicotinate and nicotinamide metabolism
Organism: Homo sapiens
31 reactions and 34 genes.

reaction | equation | compartment | EC | gene rule | PMID
HMR_0712 | isocitrate + NADP+ → AKG + CO2 + NADPH | peroxisome | 1.1.1.42 | IDH1 or IDH2 | 15173171, 10521434
HMR_3992 | 2 ferricytochrome B5 + NADH ⇌ 2 ferrocytochrome B5 + H+ + NAD+ | cytosol | 1.6.2.2 | CYB5R4 or CYB5R3 or CYB5R1 or CYB5R5 | 2500149, 6841358, 7294831, 8143727
HMR_4228 | 3-hydroxyanthranilate + O2 → 2-amino-3-carboxymuconate semialdehyde + H+ | cytosol | 1.13.11.6 | HAAO | 12007609
HMR_4263 | H2O + NAD+ → AMP + 2 H+ + nicotinamide D-ribonucleotide | cytosol | 3.6.1.22 | NUDT12 | -
HMR_4262 | nicotinamide D-ribonucleotide + PPi ⇌ H+ + nicotinamide + PRPP | cytosol | 2.4.2.12 | NAMPT | 12555668, 1443581, 14612543, 4344987, 6176238
HMR_7676 | nicotinamide + SAM → 1-methylnicotinamide + SAH | cytosol | 2.1.1.1 | NNMT | -
HMR_8791 | H+ + nicotinamide + ribose-1-phosphate ⇌ nicotinamide ribonucleoside + Pi | cytosol | 2.4.2.1 | PNP | -
HMR_4265 | ATP + nicotinamide ribonucleoside → ADP + H+ + nicotinamide D-ribonucleotide | cytosol | 2.7.1.22 | NMRK1 | -
HMR_4264 | H2O + nicotinamide D-ribonucleotide → nicotinamide ribonucleoside + Pi | cytosol | 3.1.3.5 | NT5C2 or NT5C3A or NT5C or NT5E or NT5C3B or NT5M | -
NMNATr: Nicotinamide-Nucleotide Adenylyltransferase | ATP + H+ + nicotinamide D-ribonucleotide → NAD+ + PPi | cytosol | 2.7.4.6 | NMNAT2 | -
HMR_4251 | 2 H+ + PRPP + quinolinate → CO2 + nicotinate ribonucleotide + PPi | cytosol | 2.4.2.19 | QPRT | 17868694
HMR_4252 | H2O + nicotinate ribonucleotide → nicotinate D-ribonucleoside + Pi | cytosol | 3.1.3.5 | NT5C2 or NT5C3A or NT5C or NT5E or NT5C3B or RBAK or NT5M | 11690631, 17405878, 6284244, 7999131
HMR_4253 | ATP + nicotinate D-ribonucleoside → ADP + H+ + nicotinate ribonucleotide | cytosol | - | NMRK1 | -
HMR_4254 | H+ + nicotinate + PRPP ⇌ nicotinate ribonucleotide + PPi | cytosol | 2.4.2.11 | NAPRT | 17604275
HMR_4257 | ATP + H+ + nicotinate ribonucleotide ⇌ deamido-NAD + PPi | cytosol | 2.7.7.1, 2.7.7.18 | NMNAT2 or NMNAT1 | -
HMR_4255 | deamido-NAD + H2O → AMP + 2 H+ + nicotinate ribonucleotide | cytosol | 3.6.1.22, 3.6.1.9 | NUDT12 or ENPP1 | 11579996, 11946484
HMR_4260 | ATP + deamido-NAD + glutamine + H2O → AMP + glutamate + H+ + NAD+ + PPi | cytosol | 6.3.5.1 | NADSYN1 | 11947665, 12547821, 2107886
HMR_4261 | ATP + deamido-NAD + NH3 → AMP + NAD+ + PPi | cytosol | 6.3.5.1 | NADSYN1 | -
HMR_4662 | nicotinate D-ribonucleoside + Pi → H+ + nicotinate + ribose-1-phosphate | cytosol | 2.4.2.1 | PNP | 2301, 37803
HMR_4267 | ATP + H+ + nicotinamide D-ribonucleotide → NAD+ + PPi | mitochondria | 2.7.7.1 | NMNAT2 or NMNAT1 | -
HMR_4269 | ATP + NAD+ → ADP + H+ + NADP+ | cytosol | 2.7.1.23 | NADK or NADK2 | 11594753
HMR_4270 | H2O + NADP+ → NAD+ + Pi | cytosol | 3.1.3.2 | ACP1 or PXYLP1 or ACP6 or ACP7 | -
HMR_4276 | ATP + H+ + nicotinate ribonucleotide ⇌ deamido-NAD + PPi | nucleus | 2.7.7.1 | NMNAT1 | -
HMR_4278 | ATP + deamido-NAD + NH3 → AMP + NAD+ + PPi | nucleus | 6.3.5.1 | NADSYN1 | -
HMR_7142 | H2O + NAD+ → ADP-ribose + H+ + nicotinamide | extracellular | 3.2.2.5 | CD38 or BST1 | -
HMR_7143 | H2O + NAD+ → ADP-ribose + H+ + nicotinamide | cytosol | 3.2.2.5 | CD38 or BST1 | -
HMR_7623 | [protein]-L-arginine + NAD+ → [protein]-omega-N-(ADP-D-ribosyl)-L-arginine + H+ + nicotinamide | cytosol | 2.4.2.31 | SIRT6 | -
HMR_7625 | [protein]-L-arginine + H2O + NAD+ → [protein] + H+ + N(omega)-(ADP-D-ribosyl)-L-arginine + nicotinamide | cytosol | 2.4.2.31 | SIRT6 | -
HMR_7627 | H2O + NADP+ → ADP-ribose-2-phosphate + H+ + nicotinamide | cytosol | 3.2.2.5 | CD38 or BST1 | -
HMR_8788 | H2O + NADP+ → ADP-ribose-2-phosphate + H+ + nicotinamide | extracellular | 3.2.2.5 | CD38 or BST1 | -
HMR_8790 | ATP + H+ + nicotinamide D-ribonucleotide → NAD+ + PPi | nucleus | 2.7.7.1 | NMNAT1 | -